Cysteine Metabolism in an organism or community that the file does not name
Subsystem of NL_bin_18_pep (JianfengLiu1/Biohydrogen_GEMs_iMeta), a genome-scale metabolic model of an organism or community that the file does not name. It holds 4 reactions and 8 genes.
The model file names no subsystems; reactions are grouped by the subsystem or pathway that their identifiers have in BiGG, VMH, KEGG or MetaCyc, so a group may be only a fragment of its pathway.

reaction | equation | compartment | EC | gene rule | PMID
Alanyl aminopeptidase (cys-gly) | Cys Gly + H2O -> L-Cysteine + Glycine | cytosol | 3.4.11.1, 3.4.11.2, 3.4.11.23, 3.4.13.-, 3.4.13.18 | NL_bin_18_GM000077 or NL_bin_18_GM001126 or (NL_bin_18_GM000569 and NL_bin_18_GM000938 and NL_bin_18_GM001126) | -
Cysteine Desulfhydrase | L-Cysteine + H2O -> Hydrogen sulfide + Ammonium + Pyruvate | cytosol | 4.4.1.1, 4.4.1.28, 4.4.1.8 | NL_bin_18_GM000699 | -
Cysteine synthase | O-Acetyl-L-serine + Hydrogen sulfide -> Acetate + L-Cysteine + H+ | cytosol | 2.5.1.47, 2.5.1.65 | NL_bin_18_GM000514 or NL_bin_18_GM001437 | -
Serine O-acetyltransferase | Acetyl-CoA + L-Serine <-> O-Acetyl-L-serine + CoA | cytosol | 2.3.1.30 | NL_bin_18_GM001250 | -